AGORA2 Staphylococcus aureus M0648, a genome-scale metabolic model of Staphylococcus aureus M0648: subsystems with one or two reactions

Polycyclic aromatic hydrocarbon degradation
- 1-Hydroxy-2-naphthoate + 2 proton + Nicotinamide adenine dinucleotide - reduced + O2 → 1,2-Naphthalenediol + Carbon dioxide + Water + Nicotinamide adenine dinucleotide in the cytosol. Salicylate hydroxylase (EC 1.14.13.1), encoded by B457_RS05305.
- proton + Nicotinamide adenine dinucleotide - reduced + O2 + Salicylic acid, o-Hydroxybenzoic acid → Catechol + Carbon dioxide + Water + Nicotinamide adenine dinucleotide in the cytosol. salicylate,NADH:oxygen oxidoreductase (1-hydroxylating, decarboxylating) (EC 1.14.13.1), encoded by B457_RS05305.

Benzoate degradation
- 2-Hydroxymuconate ⇌ 4-Oxalocrotonate in the cytosol. 4-oxalocrotonate tautomerase (EC 5.3.2.6), encoded by B457_RS14085.

Vitamin B6 metabolism
- Water + O-Phospho-4-hydroxy-L-threonine → 4-Hydroxy-L-threonine + hydrogenphosphate in the cytosol. 4-Hydroxy-L-threonine synthase (EC 4.2.3.1), encoded by B457_RS13925.
- Glyceraldehyde 3-phosphate + L-glutamine + D-ribulose 5-phosphate(2-) → L-glutamate + 3 Water + proton + hydrogenphosphate + Pyridoxal 5-phosphate in the cytosol. Pyridoxine biosynthesis glutamine amidotransferase (EC 2.4.2.-), encoded by B457_RS09995 or B457_RS09990.

Aminobenzoate degradation
- 4-nitrophenyl phosphate(2-) + Water → proton + hydrogenphosphate + 4-Hydroxynitrobenzene, p-Nitrophenol in the cytosol. 4-Nitrophenyl phosphate phosphohydrolase (EC 3.1.3.1, 3.1.3.2, 3.1.3.41), encoded by B457_RS06880.
- Benzamide + Water → benzoate + Ammonium in the cytosol. Acylamide aminohydrolase (EC 3.5.1.4), encoded by B457_RS17710.

Methane metabolism
- formaldehyde + D-ribulose 5-phosphate(2-) ⇌ D-arabino-6-Phospho-hex-3-ulose in the cytosol. D-arabino-3-Hexulose 6-phosphate formaldehyde-lyase (EC 4.1.2.43), encoded by B457_RS10245.
- D-arabino-6-Phospho-hex-3-ulose ⇌ D-Fructose 6-phosphate in the cytosol. 6-phospho-3-hexuloisomerase (EC 5.3.1.27), encoded by B457_RS10250.

Oxidative phosphorylation
- 4 proton [cytosol] + 0.5 O2 [cytosol] + Ubiquinol-8 [cytosol] → Water [cytosol] + 4 proton [extracellular space] + Ubiquinone-8 [cytosol]. Cytochrome Cbb3 oxidase (Ubiquinol) (EC 1.10.3.10), encoded by 1213721.3.1647_10.peg or 1213721.3.1648_9.peg or 1213721.3.1649_11.peg or 1213721.3.1650_12.peg.
- Water + Diphosphate → proton + 2 hydrogenphosphate in the cytosol. Inorganic Diphosphatase (EC 3.6.1.1), encoded by B457_RS17235.

tRNA Charging
- L-Glutamyl-tRNA(Glu) + proton + Nicotinamide adenine dinucleotide phosphate - reduced → L-Glutamate 1-semialdehyde + Nicotinamide adenine dinucleotide phosphate + tRNA (Glu) in the cytosol. glutamyl-tRNA reductase (EC 1.2.1.70), encoded by B457_RS15815.
- ATP + L-glutamate + tRNA (Glu) → AMP + L-Glutamyl-tRNA(Glu) + Diphosphate in the cytosol. Glutamyl-tRNA synthetase (EC 6.1.1.17), encoded by B457_RS10035.

Miscellaneous
- Carbon dioxide + Water ⇌ proton + Bicarbonate in the cytosol. Carboxylic Acid Dissociation (EC 4.2.1.1), no gene assigned.

Selenoamino acid metabolism
- Water + selenomethionine ⇌ 2-Oxobutanoate + Methaneselenol + Ammonium in the cytosol. Cystathionine Gamma-Lyase (EC 4.4.1.1), encoded by 1213721.3.1080.peg.

Biosynthesis of siderophore group nonribosomal peptides
- Water + Isochorismate → 2,3-Dihydro-2,3-dihydroxybenzoate + Pyruvate in the cytosol. isochorismatase (EC 3.3.2.1), encoded by B457_RS06970.

Nitrogen metabolism
- Nicotinamide adenine dinucleotide - reduced + 2 Nitric oxide + 2 O2 → proton + Nicotinamide adenine dinucleotide + 2 Nitrate in the cytosol. nitric oxide dioxygenase (EC 1.14.12.17), encoded by 1213721.3.871_88.peg.
- Nicotinamide adenine dinucleotide phosphate - reduced + 2 Nitric oxide + 2 O2 → proton + Nicotinamide adenine dinucleotide phosphate + 2 Nitrate in the cytosol. nitric oxide dioxygenase (EC 1.14.12.17), encoded by 1213721.3.871_88.peg.

Lipoate metabolism
- ATP + Lipoate ⇌ lipoyl-AMP(1-) + Diphosphate in the cytosol. RE1944 (EC 2.3.1.65), encoded by B457_RS09080 or B457_RS12385.

Sulfur metabolism
- 5 proton + 3 Nicotinamide adenine dinucleotide phosphate - reduced + Sulfite → 3 Water + Hydrogen sulfide + 3 Nicotinamide adenine dinucleotide phosphate in the cytosol. sulfite reductase (NADPH2) (EC 1.8.1.2), encoded by 1213721.3.548_15.peg.
- proton + Nicotinamide adenine dinucleotide phosphate - reduced + Oxidized thioredoxin ⇌ Nicotinamide adenine dinucleotide phosphate + Reduced thioredoxin in the cytosol. Thioredoxin reductase (EC 1.8.1.9), encoded by B457_RS05635 or B457_RS11200 or B457_RS14645.

Others
- Water + Peptide-L-methionine + Oxidized thioredoxin ⇌ Peptide-L-methionine (R)-S-oxide + Reduced thioredoxin in the cytosol. Peptide-methionine thioredoxin-disulfide S-oxidoreductase, encoded by B457_RS14380.